Organism: Saccharomyces cerevisiae S288C
Source: YMDB

Proteins
Probable 1-acyl-sn-glycerol-3-phosphate acyltransferase (SLC1, YDL052C, P33333); Glycerol-3-phosphate O-acyltransferase 1 (GPT1, YBL011W, P32784); Glycerol-3-phosphate O-acyltransferase 2 (GPT2, YKR067W, P36148); Lysophospholipid acyltransferase (ALE1, YOR175C, Q08548); CDP-diacylglycerol--glycerol-3-phosphate 3-phosphatidyltransferase (PGS1, YCL004W, P25578); Phosphatidate cytidylyltransferase (CDS1, YBR029C, P38221); Cardiolipin synthase (CRD1, YDL142C, Q07560); Lipase 5 (TGL5, YOR081C, Q12043); Lipase 4 (TGL4, YKR089C, P36165); Phosphatidylglycerophosphatase GEP4, mitochondrial (GEP4, YHR100C, P38812); Taz1p (N1NWI7); Cld1p (N1P9W4); Mitochondrial distribution and morphology protein 35 (MDM35, YKL053C-A, O60200); Mitochondrial distribution and morphology protein 10 (MDM10, YAL010C, P18409); Maintenance of mitochondrial morphology protein 1 (MMM1, YLL006W, P41800); Mitochondrial distribution and morphology protein 34 (MDM34, YGL219C, P53083); Phosphatidate cytidylyltransferase, mitochondrial (TAM41, YGR046W, P53230); Protein UPS1, mitochondrial (UPS1, YLR193C, Q05776); Lysophosphatidic acid:oleoyl-CoA acyltransferase 1 (LOA1, YPR139C, Q06508); Mitochondrial distribution and morphology protein 12 (MDM12, YOL009C, Q92328)

Metabolites
Coenzyme A; Glycerol 3-phosphate; Pyrophosphate; LPA(16:0/0:0); Cytidine triphosphate; Palmityl-CoA; Dihydroxyacetone phosphate; Cytidine monophosphate; NADPH; NADP; hexadec-2-enoyl-CoA; palmitoyl-CoA; hydron; water; phosphate; PA(16:0/16:1(9Z)); CL(14:0/14:1(11Z)/15:1(9Z)/25:1(9Z)); 1-MLCL(0:0/16:0/16:0/16:0); 2-MLCL(16:0/16:0/16:0/0:0); CDP-DG(14:0/14:1(11Z)); CDP-DG(15:1(9Z)/25:1(9Z)); PA(14:0/14:1(11Z)); PGP(16:0/16:0); PG(16:0/16:0); Glycerone phosphate

Reactions of these enzymes among the pathway's metabolites
1. PA(14:0/14:1(11Z)) + Hydrogen Ion + Cytidine triphosphate => Pyrophosphate + CDP-DG(14:0/14:1(11Z)); enzyme: Phosphatidate cytidylyltransferase (CDS1), Phosphatidate cytidylyltransferase, mitochondrial (TAM41)
2. CDP-DG(14:0/14:1(11Z)) + Glycerol 3-phosphate => PGP(16:0/16:0) + Hydrogen Ion + Cytidine monophosphate; enzyme: CDP-diacylglycerol--glycerol-3-phosphate 3-phosphatidyltransferase (PGS1)
3. PGP(16:0/16:0) + water => phosphate + PG(16:0/16:0); enzyme: Phosphatidylglycerophosphatase GEP4, mitochondrial (GEP4)
4. PG(16:0/16:0) + CDP-DG(15:1(9Z)/25:1(9Z)) => Cytidine monophosphate + Hydrogen Ion + CL(14:0/14:1(11Z)/15:1(9Z)/25:1(9Z)); enzyme: Cardiolipin synthase (CRD1)
5. CL(14:0/14:1(11Z)/15:1(9Z)/25:1(9Z)) => 1-MLCL(0:0/16:0/16:0/16:0); enzyme: Cld1p (N1P9W4)
6. 2-MLCL(16:0/16:0/16:0/0:0) => CL(14:0/14:1(11Z)/15:1(9Z)/25:1(9Z)); enzyme: Taz1p (N1NWI7)

Pathway: Cardiolipin Biosynthesis CL(14:0/14:1(11Z)/15:1(9Z)/25:1(9Z)) (PW008330)